AGORA2 Helicobacter pylori GAM119Bi: Purine catabolism
Organism: Helicobacter pylori GAM119Bi
13 reactions and 9 genes.
Reactions are grouped by the subsystem they have in other AGORA2 strains.

reaction | equation | compartment | EC | gene rule | PMID
5HISAH: 5-Hydroxyisourate amidohydrolase | 5-Hydroxyisourate + Water <-> 5-Hydroxy-2-oxo-4-ureido-2,5-dihydro-1H-imidazole-5-carboxylate + proton | cytoplasm | - | HMPREF1400_RS06660 or WP_001937158.1 or HMPREF1400_RS07215 | -
ADA: Adenosine Deaminase | Adenosine + Water + proton -> Inosine + Ammonium | cytoplasm | 3.5.4.4 | WP_000087151.1 | -
PUNP5: Purine-Nucleoside Phosphorylase (Inosine) | Inosine + hydrogenphosphate <-> Hypoxanthine + alpha-D-Ribose 1-phosphate | cytoplasm | 2.4.2.1, 2.4.2.15 | HMPREF1400_RS08145 or WP_001937283.1 | -
PUNP6: Purine-Nucleoside Phosphorylase (Deoxyinosine) | Deoxyinosine + hydrogenphosphate <-> 2-Deoxy-D-ribose 1-phosphate + Hypoxanthine | cytoplasm | 2.4.2.1, 2.4.2.4 | HMPREF1400_RS08145 or WP_001937283.1 | -
PUNP2: Purine-Nucleoside Phosphorylase (Deoxyadenosine) | 2-deoxyadenosine + hydrogenphosphate <-> 2-Deoxy-D-ribose 1-phosphate + Adenine | cytoplasm | 2.4.2.1 | HMPREF1400_RS08145 or WP_001937283.1 | -
PUNP4: Purine-Nucleoside Phosphorylase (Deoxyguanosine) | Deoxyguanosine + hydrogenphosphate <-> 2-Deoxy-D-ribose 1-phosphate + Guanine | cytoplasm | 2.4.2.1, 2.4.2.4 | HMPREF1400_RS08145 or WP_001937283.1 | -
GUAD: Guanine Deaminase | Guanine + Water + proton -> Ammonium + Xanthine | cytoplasm | 3.5.4.3 | WP_000087151.1 | -
XPPTr: Xanthine phosphoribosyltransferase, reversible | Diphosphate + Xanthosine 5-phosphate <-> 5-Phospho-alpha-D-ribose 1-diphosphate + Xanthine | cytoplasm | 2.4.2.22, 2.4.2.8 | HMPREF1400_RS02745 | -
PUNP3: Purine-Nucleoside Phosphorylase (Guanosine) | Guanosine + hydrogenphosphate <-> Guanine + alpha-D-Ribose 1-phosphate | cytoplasm | 2.4.2.1, 2.4.2.15 | HMPREF1400_RS08145 or WP_001937283.1 | -
PNSDOPRT: Purine nucleoside:orthophosphate ribosyltransferase | Nebularine + hydrogenphosphate <-> Purine + alpha-D-Ribose 1-phosphate | cytoplasm | - | WP_001937283.1 | -
NTD11: 5-Nucleotidase (IMP) | Water + IMP -> Inosine + hydrogenphosphate | cytoplasm | 3.1.3.5, 3.1.3.99 | WP_001937458.1 | -
UICH: 5-Ureido-4-imidazole carboxylate hydrolase | 5-Ureido-4-imidazole carboxylate + Water + 2 proton <-> 4-Amino-5-imidazolecarboxylic acid + Carbon dioxide + Ammonium | cytoplasm | - | HMPREF1400_RS09295 | -
URDGLYAH: Ureidoglycine aminohydrolase | Water + Ureidoglycine <-> Ammonium + (-)-Ureidoglycolate | cytoplasm | 3.5.3.26 | HMPREF1400_RS09295 | -

Genes: HMPREF1400_RS06660, WP_001937158.1, HMPREF1400_RS07215, WP_000087151.1, WP_001937458.1, WP_001937283.1, HMPREF1400_RS08145, HMPREF1400_RS09295, HMPREF1400_RS02745